Riboflavin metabolism in an organism or community that the file does not name
Subsystem of TBE6-bin-01 (celawson87/reverseEcology), a genome-scale metabolic model of an organism or community that the file does not name. It holds 5 reactions and 3 genes.
The model file names no subsystems; reactions are grouped by the subsystem or pathway that their identifiers have in BiGG, VMH, KEGG or MetaCyc, so a group may be only a fragment of its pathway.

1. 6 7 Dimethyl 8 1 D ribityllumazine 6 7 dimethyl 8 1 D ribityllumazine 2 3 butanediyltransferase, EC 2.5.1.9
   H+ + 2 6-7-Dimethyl-8--1-D-ribityllumazine -> Riboflavin + 4--1-D-Ribitylamino-5-aminouracil  (cytosol)
   Genes: TBE6-bin-01_CDS_1456

2. ATP:riboflavin 5'-phosphotransferase, EC 2.7.1.26
   ATP + Riboflavin <-> ADP + FMN + H+  (cytosol)
   Genes: TBE6-bin-01_CDS_1560 and TBE6-bin-01_CDS_1560

3. ATP:FMN adenylyltransferase, EC 2.7.7.2
   ATP + FMN -> PPi + FAD  (cytosol)
   Genes: TBE6-bin-01_CDS_1560 and TBE6-bin-01_CDS_1560

4. 2 5 Diamino 6 hydroxy 4 5 phosphoribosylamino pyrimidine 2 aminohydrolase, EC 3.5.4.26
   H2O + H+ + 2,5-Diamino-6-(5'-phosphoribosylamino)-4-pyrimidineone -> NH3 + 5-Amino-6--5-phosphoribosylaminouracil  (cytosol)
   Genes: TBE6-bin-01_CDS_1455 and TBE6-bin-01_CDS_1455

5. 5-amino-6-(5-phosphoribitylamino)uracil:NADP+ 1'-oxidoreductase, EC 1.1.1.193
   NADP + 5-Amino-6--5-phosphoribitylaminouracil <-> NADPH + H+ + 5-Amino-6--5-phosphoribosylaminouracil  (cytosol)
   Genes: TBE6-bin-01_CDS_1455 or TBE6-bin-01_CDS_1455